Genome-scale metabolic model for hepatocytes, iHepatocytes2322 (SysBioChalmers/EnzymeConstrained_humanModels): Alanine, aspartate and glutamate metabolism
Organism: Homo sapiens
38 reactions and 36 genes.

1. HMR_4118, EC 1.8.1.7
   GSSG_C20H32N6O12S2 + H+_H + NADPH_C21H30N7O17P3 -> 2 GSH_C10H17N3O6S + NADP+_C21H29N7O17P3  (cytosol)
   Genes: GSR

2. HMR_6972, EC 2.3.2.4
   5-oxoproline_C5H7NO3 + GSH_C10H17N3O6S <-> gamma-glutamylglutathione_C15H24N4O9S  (cytosol)
   Genes: GGCT

3. HMR_6969, EC 3.5.1.15
   H2O_H2O + N-acetyl-L-asparagine_C6H10N2O4 <-> acetate_C2H4O2 + asparagine_C4H8N2O3  (cytosol)
   Genes: (ASPA) or (ACY3)

4. HMR_4172, EC 3.5.1.1, 3.5.1.38
   asparagine_C4H8N2O3 + H2O_H2O -> aspartate_C4H7NO4 + NH3_NH3  (cytosol)
   Genes: (ASRGL1) or (ASPG)

5. HMR_3811, EC 6.3.4.5
   aspartate_C4H7NO4 + ATP_C10H16N5O13P3 + citrulline_C6H13N3O3 -> AMP_C10H14N5O7P + argininosuccinate_C10H18N4O6 + PPi_H4O7P2  (cytosol)
   Genes: ASS1

6. HMR_3813, EC 4.3.2.1
   arginine_C6H14N4O2 + fumarate_C4H4O4 <-> argininosuccinate_C10H18N4O6  (cytosol)
   Genes: (ASL) or (CRCP)

7. HMR_3829, EC 2.6.1.1
   AKG_C5H6O5 + aspartate_C4H7NO4 <-> glutamate_C5H9NO4 + OAA_C4H4O5  (cytosol)
   Genes: (GOT1) or (GOT1L1)

8. HMR_3890, EC 6.3.1.2
   ATP_C10H16N5O13P3 + glutamate_C5H9NO4 + NH3_NH3 -> ADP_C10H15N5O10P2 + glutamine_C5H10N2O3 + Pi_H3PO4  (cytosol)
   Genes: (GLUL) or (LGSN)

9. HMR_9802, EC 3.5.1.2, 3.5.1.38
   glutamine_C5H10N2O3 + H2O_H2O -> glutamate_C5H9NO4 + NH3_NH3  (cytosol)
   Genes: GLS2

10. HMR_3899, EC 2.6.1.2
   AKG_C5H6O5 + alanine_C3H7NO2 <-> glutamate_C5H9NO4 + pyruvate_C3H4O3  (cytosol)
   Genes: GPT

11. HMR_4690, EC 4.1.1.15
   glutamate_C5H9NO4 -> 4-aminobutyrate_C4H9NO2 + CO2_CO2  (cytosol)
   Genes: (GAD1) or (GAD2)

12. HMR_6970, EC 2.6.1.2
   (S)-2-aminobutanoate_C4H9NO2 + AKG_C5H6O5 <-> 2-oxobutyrate_C4H6O3 + glutamate_C5H9NO4  (cytosol)
   Genes: GPT

13. HMR_4196, EC 2.6.1.15, 2.6.1.63
   glutamine_C5H10N2O3 + pyruvate_C3H4O3 -> 2-oxoglutaramate_C5H7NO4 + alanine_C3H7NO2  (cytosol)
   Genes: KYAT1

14. HMR_4114, EC 3.5.1.3
   2-oxoglutaramate_C5H7NO4 + H2O_H2O -> AKG_C5H6O5 + NH3_NH3  (cytosol)
   Genes: NIT2

15. HMR_7642
   D-alanine_C3H7NO2 <-> alanine_C3H7NO2  (cytosol)
   Genes: PLPBP

16. HMR_3903, EC 6.3.5.4
   aspartate_C4H7NO4 + ATP_C10H16N5O13P3 + glutamine_C5H10N2O3 + H2O_H2O -> AMP_C10H14N5O7P + asparagine_C4H8N2O3 + glutamate_C5H9NO4 + PPi_H4O7P2  (cytosol)
   Genes: ASNS

17. HMR_3831, EC 4.3.1.1
   aspartate_C4H7NO4 -> fumarate_C4H4O4 + NH3_NH3  (cytosol)
   Genes: FH

18. HMR_6971, EC 2.3.2.4
   (S)-2-aminobutanoate_C4H9NO2 + 5-oxoproline_C5H7NO3 <-> gamma-L-glutamyl-L-alpha-aminobutyrate_C9H16N2O5  (cytosol)
   Genes: GGCT

19. HMR_7641, EC 1.4.3.1
   D-aspartate_C4H7NO4 + H2O_H2O + O2_O2 -> H2O2_H2O2 + NH3_NH3 + OAA_C4H4O5  (compartment C_p)
   Genes: DDO

20. HMR_8628, EC 3.5.1.15
   H2O_H2O + N-acetyl-L-aspartate_C6H9NO5 -> acetate_C2H4O2 + aspartate_C4H7NO4  (cytosol)
   Genes: (ASPA) or (ACY3)

21. HMR_3802, EC 1.4.1.3
   AKG_C5H6O5 + H+_H + NADH_C21H29N7O14P2 + NH3_NH3 <-> glutamate_C5H9NO4 + H2O_H2O + NAD+_C21H28N7O14P2  (mitochondrion)
   Genes: (GLUD1) or (GLUD2)

22. HMR_3804, EC 1.4.1.3
   AKG_C5H6O5 + H+_H + NADPH_C21H30N7O17P3 + NH3_NH3 <-> glutamate_C5H9NO4 + H2O_H2O + NADP+_C21H29N7O17P3  (mitochondrion)
   Genes: (GLUD1) or (GLUD2)

23. HMR_3827, EC 2.6.1.1
   AKG_C5H6O5 + aspartate_C4H7NO4 <-> glutamate_C5H9NO4 + OAA_C4H4O5  (mitochondrion)
   Genes: GOT2

24. HMR_4109, EC 2.6.1.2
   AKG_C5H6O5 + alanine_C3H7NO2 <-> glutamate_C5H9NO4 + pyruvate_C3H4O3  (mitochondrion)
   Genes: GPT2

25. HMR_4693, EC 2.6.1.19
   4-aminobutyrate_C4H9NO2 + AKG_C5H6O5 <-> glutamate_C5H9NO4 + succinate semialdehyde_C4H6O3  (mitochondrion)
   Genes: ABAT

26. HMR_4287, EC 1.2.1.16
   H2O_H2O + NADP+_C21H29N7O17P3 + succinate semialdehyde_C4H6O3 -> H+_H + NADPH_C21H30N7O17P3 + succinate_C4H6O4  (mitochondrion)
   Genes: LDHA

27. HMR_3870, EC 1.8.1.7
   GSSG_C20H32N6O12S2 + H+_H + NADPH_C21H30N7O17P3 -> 2 GSH_C10H17N3O6S + NADP+_C21H29N7O17P3  (mitochondrion)
   Genes: GSR

28. HMR_8654, EC 6.3.4.16
   2 ATP_C10H16N5O13P3 + H+_H + HCO3-_CHO3 + NH3_NH3 -> 2 ADP_C10H15N5O10P2 + carbamoyl-phosphate_CH4NO5P + Pi_H3PO4  (mitochondrion)
   Genes: CPS1

29. HMR_4197, EC 2.6.1.15, 2.6.1.63
   glutamine_C5H10N2O3 + pyruvate_C3H4O3 -> 2-oxoglutaramate_C5H7NO4 + alanine_C3H7NO2  (mitochondrion)
   Genes: (AADAT) or (KYAT3)

30. HMR_4115, EC 3.5.1.3
   2-oxoglutaramate_C5H7NO4 + H2O_H2O -> AKG_C5H6O5 + NH3_NH3  (mitochondrion)
   Genes: NIT2

31. HMR_3865, EC 2.6.1.1, 2.6.1.7
   3-sulfinoalanine_C3H7NO4S + AKG_C5H6O5 -> 3-sulfinylpyruvic acid_C3H4O5S + glutamate_C5H9NO4  (mitochondrion)
   Genes: GOT2

32. HMR_6780, EC 2.6.1.5, 2.6.1.57, 2.6.1.1
   AKG_C5H6O5 + tyrosine_C9H11NO3 -> 4-hydroxyphenylpyruvate_C9H8O4 + glutamate_C5H9NO4  (mitochondrion)
   Genes: (GOT2) or (TAT)

33. HMR_3873, EC 6.3.4.16
   2 ATP_C10H16N5O13P3 + CO2_CO2 + H2O_H2O + NH3_NH3 -> 2 ADP_C10H15N5O10P2 + carbamoyl-phosphate_CH4NO5P + Pi_H3PO4  (mitochondrion)
   Genes: CPS1

34. HMR_3822, EC 1.5.1.12
   1-pyrroline-5-carboxylate_C5H7NO2 + 2 H2O_H2O + NAD+_C21H28N7O14P2 -> glutamate_C5H9NO4 + H+_H + NADH_C21H29N7O14P2  (mitochondrion)
   Genes: ALDH4A1

35. HMR_3862, EC 3.4.19.5
   asparagine_C4H8N2O3 + H2O_H2O -> aspartate_C4H7NO4 + NH3_NH3  (mitochondrion)
   Genes: (ASRGL1) or (ASPG)

36. HMR_8626
   acetyl-CoA_C23H38N7O17P3S + aspartate_C4H7NO4 -> CoA_C21H36N7O16P3S + N-acetyl-L-aspartate_C6H9NO5  (mitochondrion)

37. HMR_6968, EC 2.3.1.1
   CoA_C21H36N7O16P3S + N-acetyl-L-asparagine_C6H10N2O4 <-> acetyl-CoA_C23H38N7O17P3S + asparagine_C4H8N2O3  (mitochondrion)
   Genes: NAGS

38. HMR_3892, EC 3.5.1.2, 3.5.1.38
   glutamine_C5H10N2O3 + H2O_H2O -> glutamate_C5H9NO4 + NH3_NH3  (mitochondrion)
   Genes: GLS

Genes: GLUD1, GLUD2, ASS1, ASL, CRCP, ALDH4A1, GOT2, GOT1, GOT1L1, FH, ASRGL1, ASPG, GSR, CPS1, GLUL, LGSN, GLS, GLS2, GPT, ASNS, GPT2, NIT2, KYAT1, AADAT, KYAT3, LDHA, GAD1, GAD2, ABAT, TAT, NAGS, ASPA, ACY3, GGCT, DDO, PLPBP